One subsystem of Alcanivorax-pacificus (paromita98/RECONSTRUCTION-OF-GENOME-SCALE-METABOLIC-MODEL), a genome-scale metabolic model of Isoalcanivorax pacificus: 5 reactions and 2 genes.

1. ATP:nicotinamide-nucleotide adenylyltransferase, EC 2.7.7.18
   ATP + Nicotinamide ribonucleotide <=> PPi + NAD  (cytosol)
   KEGG R00137; MetaNetX MNXR95841

2. Nicotinate-nucleotide:pyrophosphate phosphoribosyltransferase (carboxylating), EC 2.4.2.19
   H+ + PRPP + Quinolinate => PPi + CO2 + Nicotinate ribonucleotide  (cytosol)
   Genes: NZ_CP004387_1_1053494_1052646
   KEGG R03348; MetaNetX MNXR101980

3. ATP:nicotinamide-nucleotide adenylyltransferase, EC 2.7.7.18
   ATP + Nicotinate ribonucleotide <=> PPi + Deamido-NAD  (cytosol)
   KEGG R03005; MetaNetX MNXR101978

4. deamido-NAD+:ammonia ligase (AMP-forming), EC 6.3.5.1
   NH3 + ATP + Deamido-NAD => PPi + 2 H+ + NAD + AMP  (cytosol)
   Genes: NZ_CP004387_1_697360_698970
   KEGG R00189; MetaNetX MNXR101897

5. Deamido-NAD+:L-glutamine amido-ligase (AMP-forming), EC 6.3.5.1
   H2O + ATP + L-Glutamine + Deamido-NAD => PPi + 2 H+ + NAD + L-Glutamate + AMP  (cytosol)
   Genes: NZ_CP004387_1_697360_698970
   KEGG R00257; MetaNetX MNXR97678

Subsystem: NAD biosynthesis from 2-amino-3-carboxymuconate semialdehyde